Anaplerotic Reactions in Clostridium pasteurianum DSM 525 ATCC 6013
Subsystem of EMBL GEMs Clostridium pasteurianum DSM 525 ATCC 6013, a genome-scale metabolic model of Clostridium pasteurianum DSM 525 ATCC 6013. It holds 3 reactions and 4 genes.
The model file names no subsystems; reactions are grouped by the subsystem or pathway that their identifiers have in BiGG, VMH, KEGG or MetaCyc, so a group may be only a fragment of its pathway.

- L-Malate + Nicotinamide adenine dinucleotide => CO2 + Nicotinamide adenine dinucleotide - reduced + Pyruvate in the cytosol. Malic enzyme (NAD) (EC 1.1.1.39), encoded by AQ983_RS12225 [WP_003447492_1].
- H2O + Diphosphate => H+ + 2 Phosphate in the cytosol. Inorganic diphosphatase (EC 3.6.1.1), encoded by AQ983_RS08945 [WP_003444040_1] or surE [WP_003446796_1] or ppx [WP_003447143_1].
- H2O + Inorganic triphosphate => H+ + Phosphate + Diphosphate in the cytosol. Inorganic triphosphatase (EC 3.6.1.25), encoded by surE [WP_003446796_1] or ppx [WP_003447143_1].